Cardiolipin Biosynthesis CL(a-13:0/i-24:0/a-13:0/i-16:0) (SMP0048828, PW049736)

Organism: Homo sapiens
Category: Disease

Reactions:
1. NADH + Dihydroxyacetone phosphate + Hydrogen Ion => NAD + Glycerol 3-phosphate; enzyme: Glycerol-3-phosphate dehydrogenase [NAD(+)], cytoplasmic (GPD1)
2. Anteisotridecanoyl-CoA + Glycerol 3-phosphate => Coenzyme A + LPA(a-13:0/0:0); enzyme: Glycerol-3-phosphate acyltransferase 1, mitochondrial (GPAM)
3. Isotetracosanoyl-CoA + LPA(a-13:0/0:0) => Coenzyme A + PA(a-13:0/i-24:0); enzyme: 1-acyl-sn-glycerol-3-phosphate acyltransferase epsilon (AGPAT5)
4. PA(a-13:0/i-24:0) + Cytidine triphosphate => CDP-DG(a-13:0/i-24:0) + Pyrophosphate; enzyme: Phosphatidate cytidylyltransferase 2 (CDS2); EC 2.7.7.41
5. CDP-DG(a-13:0/i-24:0) + Glycerol 3-phosphate => Cytidine monophosphate + PGP(a-13:0/i-24:0); enzyme: CDP-diacylglycerol--glycerol-3-phosphate 3-phosphatidyltransferase, mitochondrial (PGS1); EC 2.7.8.5
6. Water + PGP(a-13:0/i-24:0) => PG(a-13:0/i-24:0) + Phosphate; enzyme: Phosphatidylglycerophosphatase and protein-tyrosine phosphatase 1 (PTPMT1)
7. PG(a-13:0/i-24:0) + CDP-DG(a-13:0/i-16:0) => Cytidine monophosphate + CL(a-13:0/i-24:0/a-13:0/i-16:0); enzyme: Cardiolipin synthase (CRLS1)

Linked pathways:
Glycolysis via Dihydroxyacetone phosphate

Proteins:
Phosphatidate cytidylyltransferase 2 (CDS2, O95674); Cardiolipin synthase (CRLS1, Q9UJA2); CDP-diacylglycerol--glycerol-3-phosphate 3-phosphatidyltransferase, mitochondrial (PGS1, Q32NB8); Glycerol-3-phosphate acyltransferase 1, mitochondrial (GPAM, Q9HCL2); Glycerol-3-phosphate dehydrogenase [NAD(+)], cytoplasmic (GPD1, P21695); Phosphatidylglycerophosphatase and protein-tyrosine phosphatase 1 (PTPMT1, Q8WUK0); 1-acyl-sn-glycerol-3-phosphate acyltransferase epsilon (AGPAT5, Q9NUQ2)

Metabolites:
Anteisotridecanoyl-CoA; CDP-DG(a-13:0/i-16:0); CDP-DG(a-13:0/i-24:0); CL(a-13:0/i-24:0/a-13:0/i-16:0); Coenzyme A; Cytidine monophosphate; Cytidine triphosphate; Dihydroxyacetone phosphate; Glycerol 3-phosphate; Hydrogen Ion; Isotetracosanoyl-CoA; LPA(a-13:0/0:0); NAD; NADH; PA(a-13:0/i-24:0); PG(a-13:0/i-24:0); PGP(a-13:0/i-24:0); Phosphate; Pyrophosphate; Water

Summary:
Cardiolipin (CL) is an important component of the inner mitochondrial membrane where it constitutes about 20% of the total lipid composition. It is essential for the optimal function of numerous enzymes that are involved in mitochondrial energy metabolism. (Wikipedia) Cardiolipin biosynthesis occurs mainly in the mitochondria, but there also exists an alternative synthesis route for CDP-diacylglycerol that takes place in the endoplasmic reticulum. This second route may supplement this pathway. All membrane-localized enzymes are coloured dark green in the image. First, dihydroxyacetone phosphate (or glycerone phosphate) from glycolysis is used by the cytosolic enzyme glycerol-3-phosphate dehydrogenase [NAD(+)] to synthesize sn-glycerol 3-phosphate. Second, the mitochondrial outer membrane enzyme glycerol-3-phosphate acyltransferase esterifies an acyl-group to the sn-1 position of sn-glycerol 3-phosphate to form 1-acyl-sn-glycerol 3-phosphate (lysophosphatidic acid or LPA). Third, the enzyme 1-acyl-sn-glycerol-3-phosphate acyltransferase converts LPA into phosphatidic acid (PA or 1,2-diacyl-sn-glycerol 3-phosphate) by esterifying an acyl-group to the sn-2 position of the glycerol backbone. PA is then transferred to the inner mitochondrial membrane to continue cardiolipin synthesis. Fourth, magnesium-dependent phosphatidate cytidylyltransferase catalyzes the conversion of PA into CDP-diacylglycerol. Fifth, CDP-diacylglycerol--glycerol-3-phosphate 3-phosphatidyltransferase synthesizes phosphatidylglycerophosphate (PGP). Sixth, phosphatidylglycerophosphatase and protein-tyrosine phosphatase dephosphorylates PGP to form phosphatidylglycerol (PG). Last, cardiolipin synthase catalyzes the synthesis of cardiolipin by transferring a phosphatidyl group from a second CDP-diacylglycerol to PG. It requires a divalent metal cation cofactor. Newly synthesized cardiolipins undergo remodeling, a process carried out by the enzyme tafazzin. A mutated tafazzin gene disrupts this post-synthetic remodeling and causes Barth syndrome (BTHS), an X-linked human disease (PMID: 16973164). BTHS patients seem to lack acyl specificity and consequently, many potential cardiolipin species can exist (PMID: 16226238).

References:
PMID 16678169, PMID 21173190, PMID 22409430, PMID 18238778, PMID 16460752, PMID 24549054, PMID 7772607, PMID 14702039, PMID 17974005